One subsystem of AGORA2 Ruminococcaceae nov ERR1022336, a genome-scale metabolic model of Ruminococcaceae nov ERR1022336, version 2.01: 5 reactions and 5 genes.

1. N-acetylglutamate synthase, EC 2.3.1.1
   Acetyl-CoA + L-glutamate → N-acetyl-L-glutamate(2-) + Coenzyme A + proton  (cytosol)
   Genes: ERR1022336.contigs.RAST.CDS.2939

2. Acetylornithine deacetylase, reversible, EC 3.5.1.14, 3.5.1.16
   N(2)-acetyl-L-ornithine + Water ⇌ Acetate + Ornithine  (cytosol)
   Genes: ERR1022336.contigs.RAST.CDS.1293 or ERR1022336.contigs.RAST.CDS.1295

3. ornithine carbamoyltransferase, EC 2.1.3.3
   Carbamoyl phosphate + Ornithine ⇌ L-citrulline + proton + hydrogenphosphate  (cytosol)
   Genes: ERR1022336.contigs.RAST.CDS.2934

4. N-acetyl-g-glutamyl-phosphate reductase, EC 1.2.1.38
   2-acetamido-5-oxopentanoate + Nicotinamide adenine dinucleotide phosphate + hydrogenphosphate ⇌ N-acetyl-L-gamma-glutamyl phosphate(3-) + proton + Nicotinamide adenine dinucleotide phosphate - reduced  (cytosol)
   Genes: ERR1022336.contigs.RAST.CDS.2940

5. L-Glutamate 5-Semialdehyde Dehydratase (Spontaneous)
   L-Glutamate 5-semialdehyde → 1-Pyrroline-5-carboxylate + Water + proton  (cytosol)

Genes: ERR1022336.contigs.RAST.CDS.2939, ERR1022336.contigs.RAST.CDS.1293, ERR1022336.contigs.RAST.CDS.1295, ERR1022336.contigs.RAST.CDS.2940, ERR1022336.contigs.RAST.CDS.2934

Subsystem: Urea cycle